AGORA2 Bacillus thuringiensis serovar chinensis CT 43: Tyrosine metabolism
Organism: Bacillus thuringiensis serovar chinensis CT 43
6 reactions and 16 genes.

1. 3-Hydroxyphenylacetate,NADH:oxygen oxidoreductase (3-hydroxylating), EC 1.14.13.3
   3-Hydroxyphenylacetate + proton + Nicotinamide adenine dinucleotide - reduced + O2 -> (3,4-dihydroxyphenyl)acetate + Water + Nicotinamide adenine dinucleotide  (cytosol)
   Genes: CT43_RS12830

2. 4-hydroxyphenylacetate,nadh[c]:oxygen oxidoreductase (3-hydroxylating), EC 1.14.13.3
   4-hydroxyphenylacetate + proton + Nicotinamide adenine dinucleotide - reduced + O2 -> (3,4-dihydroxyphenyl)acetate + Water + Nicotinamide adenine dinucleotide  (cytosol)
   Genes: CT43_RS12830

3. prephenate dehydrogenase, EC 1.3.1.12
   Nicotinamide adenine dinucleotide + Prephenate -> 3-(4-hydroxyphenyl)pyruvate + Carbon dioxide + Nicotinamide adenine dinucleotide - reduced  (cytosol)
   Genes: 541229.3.3035_15.peg

4. 4-Hydroxyphenylpyruvate:Oxygen Oxidoreductase, EC 1.13.11.27
   3-(4-hydroxyphenyl)pyruvate + O2 -> Carbon dioxide + homogentisate  (cytosol)
   Genes: CT43_RS01200

5. Tyrosine Transaminase, EC 2.6.1.1, 2.6.1.5, 2.6.1.57, 2.6.1.9
   2-Oxoglutarate + L-tyrosine <-> 3-(4-hydroxyphenyl)pyruvate + L-glutamate  (cytosol)
   Genes: 541229.3.1491_17_20.peg or 541229.3.1491_17_20.peg or 541229.3.1518_16_21.peg or 541229.3.1518_16_21.peg or 541229.3.1997_21.peg or 541229.3.2589_21.peg or 541229.3.2619_21.peg or 541229.3.2744_21.peg or 541229.3.2817_21.peg or 541229.3.3036_17_20.peg or 541229.3.3036_17_20.peg or 541229.3.3124_21.peg or 541229.3.3815_21.peg or 541229.3.5056_21.peg or 541229.3.73_21.peg

6. PrephenateNADP+ oxidoreductase(decarboxylating), EC 1.3.1.13
   Nicotinamide adenine dinucleotide phosphate + Prephenate -> 3-(4-hydroxyphenyl)pyruvate + Carbon dioxide + Nicotinamide adenine dinucleotide phosphate - reduced  (cytosol)
   Genes: CT43_RS14945

Genes: CT43_RS01200, CT43_RS12830, 541229.3.3035_15.peg, CT43_RS14945, 541229.3.1491_17_20.peg, 541229.3.1518_16_21.peg, 541229.3.1997_21.peg, 541229.3.2589_21.peg, 541229.3.2619_21.peg, 541229.3.2744_21.peg, 541229.3.2817_21.peg, 541229.3.3036_17_20.peg, 541229.3.3124_21.peg, 541229.3.3815_21.peg, 541229.3.5056_21.peg, 541229.3.73_21.peg